Ether lipid metabolism in Homo sapiens
Subsystem of ecModel (SysBioChalmers/EnzymeConstrained_humanModels), a genome-scale metabolic model of Homo sapiens. It holds 92 reactions and 51 genes.

- 2 H+ + 2 NADPH + palmitoyl-CoA → pmet_HMR_0703 in the peroxisome. (arm), encoded by FAR2 or FAR1.
- 1.292e-06 prot_Q96K12 [extracellular] + pmet_HMR_0703 [peroxisome] → CoA [peroxisome] + hexadecanol [peroxisome] + 2 NADP+ [peroxisome]. (No1), encoded by FAR2.
- 1-palmitoyl-dihydroxyacetone-phosphate [peroxisome] + hexadecanol [peroxisome] + 0.08813 prot_O15228 [extracellular] → GO3P [peroxisome] + H+ [peroxisome] + palmitate [peroxisome]. (No1), encoded by GNPAT.
- 1.292e-06 prot_Q8WVX9 [extracellular] + pmet_HMR_0703 [peroxisome] → CoA [peroxisome] + hexadecanol [peroxisome] + 2 NADP+ [peroxisome]. (No2), encoded by FAR1.
- DHAP [peroxisome] + palmitoyl-CoA [peroxisome] + 0.08813 prot_O15228 [extracellular] → 1-palmitoyl-dihydroxyacetone-phosphate [peroxisome] + CoA [peroxisome]. (No1), encoded by GNPAT.
- GO3P [cytosol] + H+ [cytosol] + NADPH [cytosol] + 0.08813 prot_O15228 [extracellular] → 1-hexadecylglycerol-3-phosphate [cytosol] + NADP+ [cytosol]. (No1), encoded by GNPAT.
- 2-acyl-1-alkyl-sn-glycero-3-phosphate + H2O → pmet_HMR_7598 in the cytosol. (arm), encoded by PLPP1 or LPIN2 or PLPPR2 or PLPPR4 or PLPPR3 or LPIN3 or LPIN1 or PLPP2 or PLPP5 or PLPP3 or PLPP4 or ENSG00000282283.
- 7.8468e-07 prot_O14494 [extracellular] + pmet_HMR_7598 [cytosol] → 1-alkyl-2-acylglycerol [cytosol] + Pi [cytosol]. (No1), encoded by PLPP1.
- 1-alkyl-2-acylglycerol + CDP-choline → pmet_HMR_7600 in the cytosol. (arm), encoded by CHPT1 or CEPT1.
- 0.99562 prot_Q8WUD6 [extracellular] + pmet_HMR_7600 [cytosol] → 1-radyl-2-acyl-sn-glycero-3-phosphocholine [cytosol] + CMP [cytosol]. (No1), encoded by CHPT1.
- 1-radyl-2-acyl-sn-glycero-3-phosphocholine + H2O → pmet_HMR_7615 in the cytosol. (arm), encoded by PLA2G10 or PLA2G3 or PLA2G4C or PLA2G4A or PLA2G2D or PLA2G12A or PLA2G5 or PLA2G12B or PLA2G2F or PLA2G4D or PLB1 or PLA2G4F or JMJD7-PLA2G4B or PLA2G1B or PLAAT3 or PLA2G6 or PLA2G2C or PLA2G4E or PLA2G2A or PLA2G2E or PLA2G4B or ENSG00000276870.
- 1.3275e-08 prot_O15496 [extracellular] + pmet_HMR_7615 [cytosol] → 1-organyl-2-lyso-sn-glycero-3-phosphocholine [cytosol] + fatty acid-LD-TG2 pool [cytosol]. (No1), encoded by PLA2G10.
- 1-organyl-2-lyso-sn-glycero-3-phosphocholine + acyl-CoA-LD-TG2 pool → pmet_HMR_7614 in the cytosol. (arm), encoded by LPCAT2 or LPCAT3 or LPCAT1 or LPCAT4 or ENSG00000275079.
- 0.00038389 prot_Q7L5N7 [extracellular] + pmet_HMR_7614 [cytosol] → 1-radyl-2-acyl-sn-glycero-3-phosphocholine [cytosol] + CoA [cytosol]. (No1), encoded by LPCAT2.
- 0.00038389 prot_Q6P1A2 [extracellular] + pmet_HMR_7614 [cytosol] → 1-radyl-2-acyl-sn-glycero-3-phosphocholine [cytosol] + CoA [cytosol]. (No2), encoded by LPCAT3.
- 0.00038389 prot_Q8NF37 [extracellular] + pmet_HMR_7614 [cytosol] → 1-radyl-2-acyl-sn-glycero-3-phosphocholine [cytosol] + CoA [cytosol]. (No3), encoded by LPCAT1.
- 0.00038389 prot_Q643R3 [extracellular] + pmet_HMR_7614 [cytosol] → 1-radyl-2-acyl-sn-glycero-3-phosphocholine [cytosol] + CoA [cytosol]. (No4), encoded by LPCAT4.
- 1.3275e-08 prot_Q9NZ20 [extracellular] + pmet_HMR_7615 [cytosol] → 1-organyl-2-lyso-sn-glycero-3-phosphocholine [cytosol] + fatty acid-LD-TG2 pool [cytosol]. (No2), encoded by PLA2G3.
- 1.3275e-08 prot_Q9UP65 [extracellular] + pmet_HMR_7615 [cytosol] → 1-organyl-2-lyso-sn-glycero-3-phosphocholine [cytosol] + fatty acid-LD-TG2 pool [cytosol]. (No3), encoded by PLA2G4C.
- 1.3275e-08 prot_P47712 [extracellular] + pmet_HMR_7615 [cytosol] → 1-organyl-2-lyso-sn-glycero-3-phosphocholine [cytosol] + fatty acid-LD-TG2 pool [cytosol]. (No4), encoded by PLA2G4A.
- 1.3275e-08 prot_Q9UNK4 [extracellular] + pmet_HMR_7615 [cytosol] → 1-organyl-2-lyso-sn-glycero-3-phosphocholine [cytosol] + fatty acid-LD-TG2 pool [cytosol]. (No5), encoded by PLA2G2D.
- 1.3275e-08 prot_Q9BZM1 [extracellular] + pmet_HMR_7615 [cytosol] → 1-organyl-2-lyso-sn-glycero-3-phosphocholine [cytosol] + fatty acid-LD-TG2 pool [cytosol]. (No6), encoded by PLA2G12A.
- 1.3275e-08 prot_P39877 [extracellular] + pmet_HMR_7615 [cytosol] → 1-organyl-2-lyso-sn-glycero-3-phosphocholine [cytosol] + fatty acid-LD-TG2 pool [cytosol]. (No7), encoded by PLA2G5.
- 0.00025253 prot_Q9BX93 [extracellular] + pmet_HMR_7615 [cytosol] → 1-organyl-2-lyso-sn-glycero-3-phosphocholine [cytosol] + fatty acid-LD-TG2 pool [cytosol]. (No8), encoded by PLA2G12B.
- 1.3275e-08 prot_Q9BZM2 [extracellular] + pmet_HMR_7615 [cytosol] → 1-organyl-2-lyso-sn-glycero-3-phosphocholine [cytosol] + fatty acid-LD-TG2 pool [cytosol]. (No9), encoded by PLA2G2F.
- 1.3275e-08 prot_Q86XP0 [extracellular] + pmet_HMR_7615 [cytosol] → 1-organyl-2-lyso-sn-glycero-3-phosphocholine [cytosol] + fatty acid-LD-TG2 pool [cytosol]. (No10), encoded by PLA2G4D.
- 1.3275e-08 prot_Q6P1J6 [extracellular] + pmet_HMR_7615 [cytosol] → 1-organyl-2-lyso-sn-glycero-3-phosphocholine [cytosol] + fatty acid-LD-TG2 pool [cytosol]. (No11), encoded by PLB1.
- 1.3275e-08 prot_Q68DD2 [extracellular] + pmet_HMR_7615 [cytosol] → 1-organyl-2-lyso-sn-glycero-3-phosphocholine [cytosol] + fatty acid-LD-TG2 pool [cytosol]. (No12), encoded by PLA2G4F.
- 1.3275e-08 prot_P04054 [extracellular] + pmet_HMR_7615 [cytosol] → 1-organyl-2-lyso-sn-glycero-3-phosphocholine [cytosol] + fatty acid-LD-TG2 pool [cytosol]. (No13), encoded by PLA2G1B.
- 0.00025253 prot_P53816 [extracellular] + pmet_HMR_7615 [cytosol] → 1-organyl-2-lyso-sn-glycero-3-phosphocholine [cytosol] + fatty acid-LD-TG2 pool [cytosol]. (No14), encoded by PLAAT3.
- 1.3275e-08 prot_O60733 [extracellular] + pmet_HMR_7615 [cytosol] → 1-organyl-2-lyso-sn-glycero-3-phosphocholine [cytosol] + fatty acid-LD-TG2 pool [cytosol]. (No15), encoded by PLA2G6.
- 0.00025253 prot_Q5R387 [extracellular] + pmet_HMR_7615 [cytosol] → 1-organyl-2-lyso-sn-glycero-3-phosphocholine [cytosol] + fatty acid-LD-TG2 pool [cytosol]. (No16), encoded by PLA2G2C.
- 1.3275e-08 prot_Q3MJ16 [extracellular] + pmet_HMR_7615 [cytosol] → 1-organyl-2-lyso-sn-glycero-3-phosphocholine [cytosol] + fatty acid-LD-TG2 pool [cytosol]. (No17), encoded by PLA2G4E.
- 1.3275e-08 prot_P14555 [extracellular] + pmet_HMR_7615 [cytosol] → 1-organyl-2-lyso-sn-glycero-3-phosphocholine [cytosol] + fatty acid-LD-TG2 pool [cytosol]. (No18), encoded by PLA2G2A.
- 1.3275e-08 prot_Q9NZK7 [extracellular] + pmet_HMR_7615 [cytosol] → 1-organyl-2-lyso-sn-glycero-3-phosphocholine [cytosol] + fatty acid-LD-TG2 pool [cytosol]. (No19), encoded by PLA2G2E.
- 1.3275e-08 prot_P0C869 [extracellular] + pmet_HMR_7615 [cytosol] → 1-organyl-2-lyso-sn-glycero-3-phosphocholine [cytosol] + fatty acid-LD-TG2 pool [cytosol]. (No20), encoded by PLA2G4B.
- 0.0046975 prot_Q9Y6K0 [extracellular] + pmet_HMR_7600 [cytosol] → 1-radyl-2-acyl-sn-glycero-3-phosphocholine [cytosol] + CMP [cytosol]. (No2), encoded by CEPT1.
- 7.8468e-07 prot_Q92539 [extracellular] + pmet_HMR_7598 [cytosol] → 1-alkyl-2-acylglycerol [cytosol] + Pi [cytosol]. (No2), encoded by LPIN2.
- 7.8468e-07 prot_Q96GM1 [extracellular] + pmet_HMR_7598 [cytosol] → 1-alkyl-2-acylglycerol [cytosol] + Pi [cytosol]. (No3), encoded by PLPPR2.
- 7.8468e-07 prot_Q7Z2D5 [extracellular] + pmet_HMR_7598 [cytosol] → 1-alkyl-2-acylglycerol [cytosol] + Pi [cytosol]. (No4), encoded by PLPPR4.
- 7.8468e-07 prot_Q6T4P5 [extracellular] + pmet_HMR_7598 [cytosol] → 1-alkyl-2-acylglycerol [cytosol] + Pi [cytosol]. (No5), encoded by PLPPR3.
- 7.8468e-07 prot_Q9BQK8 [extracellular] + pmet_HMR_7598 [cytosol] → 1-alkyl-2-acylglycerol [cytosol] + Pi [cytosol]. (No6), encoded by LPIN3.
- 7.8468e-07 prot_Q14693 [extracellular] + pmet_HMR_7598 [cytosol] → 1-alkyl-2-acylglycerol [cytosol] + Pi [cytosol]. (No7), encoded by LPIN1.
- 7.8468e-07 prot_O43688 [extracellular] + pmet_HMR_7598 [cytosol] → 1-alkyl-2-acylglycerol [cytosol] + Pi [cytosol]. (No8), encoded by PLPP2.
- 7.8468e-07 prot_Q8NEB5 [extracellular] + pmet_HMR_7598 [cytosol] → 1-alkyl-2-acylglycerol [cytosol] + Pi [cytosol]. (No9), encoded by PLPP5.
- 7.8468e-07 prot_O14495 [extracellular] + pmet_HMR_7598 [cytosol] → 1-alkyl-2-acylglycerol [cytosol] + Pi [cytosol]. (No10), encoded by PLPP3.
- 7.8468e-07 prot_Q5VZY2 [extracellular] + pmet_HMR_7598 [cytosol] → 1-alkyl-2-acylglycerol [cytosol] + Pi [cytosol]. (No11), encoded by PLPP4.
- 1-(1-alkenyl)-sn-glycero-3-phosphoethanolamine + acyl-CoA-LD-TG2 pool → pmet_HMR_7602 in the cytosol. (arm), encoded by LPCAT2 or LPCAT3 or LPCAT1 or LPCAT4 or ENSG00000275079.
- 0.00038389 prot_Q7L5N7 [extracellular] + pmet_HMR_7602 [cytosol] → CoA [cytosol] + O-1-alk-1-enyl-2-acyl-sn-glycero-3-phosphoethanolamine [cytosol]. (No1), encoded by LPCAT2.
- H2O + O-1-alk-1-enyl-2-acyl-sn-glycero-3-phosphoethanolamine → pmet_HMR_7603 in the cytosol. (arm), encoded by PLA2G10 or PLA2G3 or PLA2G4C or PLA2G4A or PLA2G2D or PLA2G12A or PLA2G5 or PLA2G12B or PLA2G2F or PLA2G4D or PLB1 or PLA2G4F or JMJD7-PLA2G4B or PLA2G1B or PLAAT3 or PLA2G6 or PLA2G2C or PLA2G4E or PLA2G2A or PLA2G2E or PLA2G4B or ENSG00000276870.
- 1.3275e-08 prot_O15496 [extracellular] + pmet_HMR_7603 [cytosol] → 1-(1-alkenyl)-sn-glycero-3-phosphoethanolamine [cytosol] + fatty acid-LD-TG2 pool [cytosol]. (No1), encoded by PLA2G10.
- 1-(1-alkenyl)-sn-glycero-3-phosphoethanolamine [cytosol] + H2O [cytosol] + 4.2735e-06 prot_Q6UWR7 [extracellular] → 1-(1-alkenyl)-sn-glycerol [cytosol] + ethanolamine-phosphate [cytosol] + H+ [cytosol]. (No1), encoded by ENPP6.
- 1-(1-alkenyl)-sn-glycero-3-phosphoethanolamine [cytosol] + H+ [cytosol] + H2O [cytosol] + 6.3131e-08 prot_Q13822 [extracellular] → 1-(1-alkenyl)-sn-glycero-3-phosphate [cytosol] + ethanolamine [cytosol]. (No1), encoded by ENPP2.
- 1.3275e-08 prot_Q9NZ20 [extracellular] + pmet_HMR_7603 [cytosol] → 1-(1-alkenyl)-sn-glycero-3-phosphoethanolamine [cytosol] + fatty acid-LD-TG2 pool [cytosol]. (No2), encoded by PLA2G3.
- 1.3275e-08 prot_Q9UP65 [extracellular] + pmet_HMR_7603 [cytosol] → 1-(1-alkenyl)-sn-glycero-3-phosphoethanolamine [cytosol] + fatty acid-LD-TG2 pool [cytosol]. (No3), encoded by PLA2G4C.
- 1.3275e-08 prot_P47712 [extracellular] + pmet_HMR_7603 [cytosol] → 1-(1-alkenyl)-sn-glycero-3-phosphoethanolamine [cytosol] + fatty acid-LD-TG2 pool [cytosol]. (No4), encoded by PLA2G4A.
- 1.3275e-08 prot_Q9UNK4 [extracellular] + pmet_HMR_7603 [cytosol] → 1-(1-alkenyl)-sn-glycero-3-phosphoethanolamine [cytosol] + fatty acid-LD-TG2 pool [cytosol]. (No5), encoded by PLA2G2D.
- 1.3275e-08 prot_Q9BZM1 [extracellular] + pmet_HMR_7603 [cytosol] → 1-(1-alkenyl)-sn-glycero-3-phosphoethanolamine [cytosol] + fatty acid-LD-TG2 pool [cytosol]. (No6), encoded by PLA2G12A.
- 1.3275e-08 prot_P39877 [extracellular] + pmet_HMR_7603 [cytosol] → 1-(1-alkenyl)-sn-glycero-3-phosphoethanolamine [cytosol] + fatty acid-LD-TG2 pool [cytosol]. (No7), encoded by PLA2G5.
- 0.00025253 prot_Q9BX93 [extracellular] + pmet_HMR_7603 [cytosol] → 1-(1-alkenyl)-sn-glycero-3-phosphoethanolamine [cytosol] + fatty acid-LD-TG2 pool [cytosol]. (No8), encoded by PLA2G12B.
- 1.3275e-08 prot_Q9BZM2 [extracellular] + pmet_HMR_7603 [cytosol] → 1-(1-alkenyl)-sn-glycero-3-phosphoethanolamine [cytosol] + fatty acid-LD-TG2 pool [cytosol]. (No9), encoded by PLA2G2F.
- 1.3275e-08 prot_Q86XP0 [extracellular] + pmet_HMR_7603 [cytosol] → 1-(1-alkenyl)-sn-glycero-3-phosphoethanolamine [cytosol] + fatty acid-LD-TG2 pool [cytosol]. (No10), encoded by PLA2G4D.
- 1.3275e-08 prot_Q6P1J6 [extracellular] + pmet_HMR_7603 [cytosol] → 1-(1-alkenyl)-sn-glycero-3-phosphoethanolamine [cytosol] + fatty acid-LD-TG2 pool [cytosol]. (No11), encoded by PLB1.
- 1.3275e-08 prot_Q68DD2 [extracellular] + pmet_HMR_7603 [cytosol] → 1-(1-alkenyl)-sn-glycero-3-phosphoethanolamine [cytosol] + fatty acid-LD-TG2 pool [cytosol]. (No12), encoded by PLA2G4F.
- 1.3275e-08 prot_P04054 [extracellular] + pmet_HMR_7603 [cytosol] → 1-(1-alkenyl)-sn-glycero-3-phosphoethanolamine [cytosol] + fatty acid-LD-TG2 pool [cytosol]. (No13), encoded by PLA2G1B.
- 0.00025253 prot_P53816 [extracellular] + pmet_HMR_7603 [cytosol] → 1-(1-alkenyl)-sn-glycero-3-phosphoethanolamine [cytosol] + fatty acid-LD-TG2 pool [cytosol]. (No14), encoded by PLAAT3.
- 1.3275e-08 prot_O60733 [extracellular] + pmet_HMR_7603 [cytosol] → 1-(1-alkenyl)-sn-glycero-3-phosphoethanolamine [cytosol] + fatty acid-LD-TG2 pool [cytosol]. (No15), encoded by PLA2G6.
- 0.00025253 prot_Q5R387 [extracellular] + pmet_HMR_7603 [cytosol] → 1-(1-alkenyl)-sn-glycero-3-phosphoethanolamine [cytosol] + fatty acid-LD-TG2 pool [cytosol]. (No16), encoded by PLA2G2C.
- 1.3275e-08 prot_Q3MJ16 [extracellular] + pmet_HMR_7603 [cytosol] → 1-(1-alkenyl)-sn-glycero-3-phosphoethanolamine [cytosol] + fatty acid-LD-TG2 pool [cytosol]. (No17), encoded by PLA2G4E.
- 1.3275e-08 prot_P14555 [extracellular] + pmet_HMR_7603 [cytosol] → 1-(1-alkenyl)-sn-glycero-3-phosphoethanolamine [cytosol] + fatty acid-LD-TG2 pool [cytosol]. (No18), encoded by PLA2G2A.
- 1.3275e-08 prot_Q9NZK7 [extracellular] + pmet_HMR_7603 [cytosol] → 1-(1-alkenyl)-sn-glycero-3-phosphoethanolamine [cytosol] + fatty acid-LD-TG2 pool [cytosol]. (No19), encoded by PLA2G2E.
- 1.3275e-08 prot_P0C869 [extracellular] + pmet_HMR_7603 [cytosol] → 1-(1-alkenyl)-sn-glycero-3-phosphoethanolamine [cytosol] + fatty acid-LD-TG2 pool [cytosol]. (No20), encoded by PLA2G4B.
- H2O + O-1-alk-1-enyl-2-acyl-sn-glycero-3-phosphoethanolamine → pmet_HMR_7605 in the cytosol. (arm), encoded by PLD1 or PLD3 or PLD2 or PLD4.
- 0.00029869 prot_Q13393 [extracellular] + pmet_HMR_7605 [cytosol] → 2-acyl-1-(1-alkenyl)-sn-glycero-3-phosphate [cytosol] + ethanolamine [cytosol]. (No1), encoded by PLD1.
- 0.00029869 prot_Q8IV08 [extracellular] + pmet_HMR_7605 [cytosol] → 2-acyl-1-(1-alkenyl)-sn-glycero-3-phosphate [cytosol] + ethanolamine [cytosol]. (No2), encoded by PLD3.
- 0.00029869 prot_O14939 [extracellular] + pmet_HMR_7605 [cytosol] → 2-acyl-1-(1-alkenyl)-sn-glycero-3-phosphate [cytosol] + ethanolamine [cytosol]. (No3), encoded by PLD2.
- 0.00029869 prot_Q96BZ4 [extracellular] + pmet_HMR_7605 [cytosol] → 2-acyl-1-(1-alkenyl)-sn-glycero-3-phosphate [cytosol] + ethanolamine [cytosol]. (No4), encoded by PLD4.
- CMP + O-1-alk-1-enyl-2-acyl-sn-glycero-3-phosphoethanolamine → pmet_HMR_7604_REV in the cytosol. (reversible) (arm), encoded by CEPT1 or SELENOI.
- 0.0046975 prot_Q9Y6K0 [extracellular] + pmet_HMR_7604_REV [cytosol] → 1-alkenyl-2-acylglycerol [cytosol] + CDP-ethanolamine [cytosol]. (reversible) (No1), encoded by CEPT1.
- 1-alkenyl-2-acylglycerol + CDP-ethanolamine → pmet_HMR_7604 in the cytosol. (arm), encoded by CEPT1 or SELENOI.
- 0.0046975 prot_Q9Y6K0 [extracellular] + pmet_HMR_7604 [cytosol] → CMP [cytosol] + O-1-alk-1-enyl-2-acyl-sn-glycero-3-phosphoethanolamine [cytosol]. (No1), encoded by CEPT1.
- 0.0046975 prot_Q9C0D9 [extracellular] + pmet_HMR_7604 [cytosol] → CMP [cytosol] + O-1-alk-1-enyl-2-acyl-sn-glycero-3-phosphoethanolamine [cytosol]. (No2), encoded by SELENOI.
- 0.0046975 prot_Q9C0D9 [extracellular] + pmet_HMR_7604_REV [cytosol] → 1-alkenyl-2-acylglycerol [cytosol] + CDP-ethanolamine [cytosol]. (reversible) (No2), encoded by SELENOI.
- 0.00038389 prot_Q6P1A2 [extracellular] + pmet_HMR_7602 [cytosol] → CoA [cytosol] + O-1-alk-1-enyl-2-acyl-sn-glycero-3-phosphoethanolamine [cytosol]. (No2), encoded by LPCAT3.
- 0.00038389 prot_Q8NF37 [extracellular] + pmet_HMR_7602 [cytosol] → CoA [cytosol] + O-1-alk-1-enyl-2-acyl-sn-glycero-3-phosphoethanolamine [cytosol]. (No3), encoded by LPCAT1.
- 0.00038389 prot_Q643R3 [extracellular] + pmet_HMR_7602 [cytosol] → CoA [cytosol] + O-1-alk-1-enyl-2-acyl-sn-glycero-3-phosphoethanolamine [cytosol]. (No4), encoded by LPCAT4.
- 1-alkyl-2-acetyl-sn-glycerol + CDP-choline → pmet_HMR_7610 in the cytosol. (arm), encoded by CHPT1 or CEPT1.
- 0.99562 prot_Q8WUD6 [extracellular] + pmet_HMR_7610 [cytosol] → 2-acetyl-1-alkyl-sn-glycero-3-phosphocholine [cytosol] + CMP [cytosol]. (No1), encoded by CHPT1.
- 2-acetyl-1-alkyl-sn-glycero-3-phosphocholine + CMP → pmet_HMR_7610_REV in the cytosol. (reversible) (arm), encoded by CHPT1 or CEPT1.
- 0.99562 prot_Q8WUD6 [extracellular] + pmet_HMR_7610_REV [cytosol] → 1-alkyl-2-acetyl-sn-glycerol [cytosol] + CDP-choline [cytosol]. (reversible) (No1), encoded by CHPT1.
- 0.0046975 prot_Q9Y6K0 [extracellular] + pmet_HMR_7610_REV [cytosol] → 1-alkyl-2-acetyl-sn-glycerol [cytosol] + CDP-choline [cytosol]. (reversible) (No2), encoded by CEPT1.
- 0.0046975 prot_Q9Y6K0 [extracellular] + pmet_HMR_7610 [cytosol] → 2-acetyl-1-alkyl-sn-glycero-3-phosphocholine [cytosol] + CMP [cytosol]. (No2), encoded by CEPT1.